1287066.3 (emmamglass/PATHGENN): One carbon pool by folate
Organism: Enterococcus faecalis DENG1
12 reactions and 13 genes.
The model file names no subsystems; reactions are grouped by the subsystem or pathway that their identifiers have in BiGG, VMH, KEGG or MetaCyc, so a group may be only a fragment of its pathway.
Gene identifiers with a prefix, such as lki:LKI_09915, appear to be sequence matches in KEGG and can belong to other species.

reaction | equation | compartment | EC | gene rule | PMID
5-Formyltetrahydrofolate Cyclo-Ligase | 5-Formyltetrahydrofolate + ATP => ADP + Phosphate + 5-10-Methenyltetrahydrofolate | cytosol | 6.3.3.2 | lki:LKI_09915 or efl:EF62_2943 or lpil:LIP_0154 | -
Methenyltetrahydrofolate Cyclohydrolase | 10-Formyltetrahydrofolate + H+ <=> 5-10-Methenyltetrahydrofolate + H2O | cytosol | 3.5.4.9 | efa:EF0978 | -
Methylenetetrahydrofolate Dehydrogenase (Nadp+) | NADPH + 5-10-Methenyltetrahydrofolate <=> 5-10-Methylenetetrahydrofolate + NADP | cytosol | 1.5.1.5 | efa:EF0978 | -
N2-Formyl-N1-(5-phospho-D-ribosyl)glycinamide formyltransferase | 2 H+ + Tetrahydrofolate + N-Formyl-GAR <=> H2O + 5-10-Methenyltetrahydrofolate + GAR | cytosol | 2.1.2.2 | efn:DENG_01962 | -
5,6,7,8-Tetrahydrofolate:Nadp+ Oxidoreductase | Folate + 2 NADPH + 2 H+ <=> 2 NADP + Tetrahydrofolate | cytosol | 1.5.1.3 | dat:HRM2_08780 or efa:EF1577 or magq:MGMAQ_1565 | -
5,6,7,8-tetrahydrofolate:NADP+ oxidoreductase | NADP + Tetrahydrofolate <=> NADPH + H+ + Dihydrofolate | cytosol | 1.5.1.3 | dat:HRM2_08780 or efa:EF1577 or magq:MGMAQ_1565 | -
Dihydrofolate:NAD+ oxidoreductase | Dihydrofolate + NAD <=> NADH + H+ + Folate | cytosol | 1.5.1.3 | dat:HRM2_08780 or efa:EF1577 or magq:MGMAQ_1565 | -
5,6,7,8-Tetrahydrofolate:NAD+ oxidoreductase | 2 NAD + Tetrahydrofolate <=> 2 NADH + 2 H+ + Folate | cytosol | 1.5.1.3 | dat:HRM2_08780 or efa:EF1577 or magq:MGMAQ_1565 | -
Dihydrofolate:NADP+ oxidoreductase | NADP + Dihydrofolate <=> NADPH + H+ + Folate | cytosol | 1.5.1.3 | dat:HRM2_08780 or efa:EF1577 or magq:MGMAQ_1565 | -
5,6,7,8-Tetrahydrofolate:NAD+ oxidoreductase | NADH + H+ + Dihydrofolate <=> NAD + Tetrahydrofolate | cytosol | 1.5.1.3 | dat:HRM2_08780 or efa:EF1577 or magq:MGMAQ_1565 | -
Formate--Tetrahydrofolate Ligase | ATP + Formate + Tetrahydrofolate <=> ADP + Phosphate + 10-Formyltetrahydrofolate | cytosol | 6.3.4.3 | asac:ATHSA_0965 or efs:EFS1_1480 | -
10-Formyltetrahydrofolate:L-methionyl-tRNA N-formyltransferase | L-Methionyl-tRNA + 10-Formyltetrahydrofolate <=> N-Formylmethionyl-tRNA + H+ + Tetrahydrofolate | cytosol | 2.1.2.9 | efn:DENG_03010 or eat:EAT1b_2867 or exm:U719_10860 | -